# Biosynthesis of secondary metabolites - Minicystis rosea (part 2 of 3)
KEGG pathway mrm01110
Organism: Minicystis rosea (Prokaryotes > Bacteria > Myxococcota > Minicystis)
Projected from a reference pathway through KEGG orthologs, so not all of it need apply to this organism.

## Spirilloxanthin biosynthesis, bacteria, lycopene => spirilloxanthin (module M01039, partly present)
Step 5: Rhodovibrin <=> Hydroxyspirilloxanthin (R07523, EC 1.3.99.27). Catalysed by 1-hydroxycarotenoid 3,4-desaturase: A7982_08935.
Step 6: Hydroxyspirilloxanthin <=> Spirilloxanthin. Reaction R07524. No gene is listed for this step.

## Phenylalanine biosynthesis, chorismate => phenylpyruvate => phenylalanine (module M00024, partly present)
Step 1: Chorismate <=> Prephenate (R01715, EC 5.4.99.5). Catalysed by chorismate mutase / prephenate dehydratase: A7982_09433, A7982_11734.
Step 2: Prephenate <=> Phenylpyruvate. Prephenate <=> Phenylpyruvate + H2O + CO2 (R01373, EC 4.2.1.51, 4.2.1.91). Catalysed by cyclohexadienyl dehydratase: A7982_01526; chorismate mutase / prephenate dehydratase: A7982_09433, A7982_11734.
Step 3: Phenylpyruvate <=> L-Phenylalanine. L-Phenylalanine + 2-Oxoglutarate <=> Phenylpyruvate + L-Glutamate (R00694, EC 2.6.1.1, 2.6.1.57, 2.6.1.9). Catalysed by aspartate aminotransferase: A7982_01149, A7982_09970; histidinol-phosphate aminotransferase: A7982_04835; aromatic-amino-acid transaminase: A7982_08920.

## dTDP-L-Rha biosynthesis, Glc-1P => dTDP-L-Rha (module M00793, partly present)
Step 1: D-Glucose 1-phosphate <=> dTDP-glucose. dTTP + D-Glucose 1-phosphate <=> Diphosphate + dTDP-glucose (R02328, EC 2.7.7.24). Catalysed by glucose-1-phosphate thymidylyltransferase: A7982_05827.
Step 2: dTDP-glucose <=> dTDP-4-oxo-6-deoxy-D-glucose. dTDP-glucose <=> dTDP-4-oxo-6-deoxy-D-glucose + H2O (R06513, EC 4.2.1.46). Catalysed by dTDP-glucose 4,6-dehydratase: A7982_09160.
Step 3: dTDP-4-oxo-6-deoxy-D-glucose <=> dTDP-4-dehydro-beta-L-rhamnose. Reaction R06514. No gene is listed for this step.
Step 4: dTDP-4-dehydro-beta-L-rhamnose <=> dTDP-L-rhamnose. Reaction R02777. No gene is listed for this step.

## Further reactions
Obtusifoliol <=> 4alpha-Methyl-5alpha-ergosta-8,14,24(28)-trien-3beta-ol. Obtusifoliol + 3 [Reduced NADPH---hemoprotein reductase] + 3 Oxygen <=> 4alpha-Methyl-5alpha-ergosta-8,14,24(28)-trien-3beta-ol + Formate + 3 [Oxidized NADPH---hemoprotein reductase] + 4 H2O (R05731, EC 1.14.14.154). Catalysed by sterol 14alpha-demethylase: A7982_00879.
4alpha-Methylfecosterol <=> 24-Methylenelophenol (R07484, EC 5.3.3.5). Catalysed by cholestenol Delta-isomerase: A7982_02974.
Delta7-Avenasterol <=> 5-Dehydroavenasterol. Delta7-Avenasterol + 2 Ferrocytochrome b5 + Oxygen + 2 H+ <=> 5-Dehydroavenasterol + 2 Ferricytochrome b5 + 2 H2O (R07486, EC 1.14.19.20). Catalysed by Delta7-sterol 5-desaturase: A7982_05543, A7982_06694, A7982_06884, A7982_09250.
5-Dehydroavenasterol <=> Isofucosterol (R07487, EC 1.3.1.21). Catalysed by 7-dehydrocholesterol reductase: A7982_06883.
Episterol <=> 5-Dehydroepisterol. Episterol + 2 Ferrocytochrome b5 + Oxygen + 2 H+ <=> 5-Dehydroepisterol + 2 Ferricytochrome b5 + 2 H2O (R07491, EC 1.14.19.20). Catalysed by Delta7-sterol 5-desaturase: A7982_05543, A7982_06694, A7982_06884, A7982_09250.
5-Dehydroepisterol <=> 24-Methylenecholesterol (R07492, EC 1.3.1.21). Catalysed by 7-dehydrocholesterol reductase: A7982_06883.
trans,trans-Farnesyl diphosphate <=> Presqualene diphosphate. 2 trans,trans-Farnesyl diphosphate <=> Diphosphate + Presqualene diphosphate (R00702, EC 2.5.1.21). Catalysed by farnesyl-diphosphate farnesyltransferase: A7982_03038, A7982_08127.
Presqualene diphosphate <=> Squalene. Presqualene diphosphate + NADPH + H+ <=> Diphosphate + Squalene + NADP+ (R02872, EC 2.5.1.21). Catalysed by farnesyl-diphosphate farnesyltransferase: A7982_03038, A7982_08127.
Squalene <=> (S)-2,3-Epoxysqualene. Squalene + Oxygen + [Reduced NADPH---hemoprotein reductase] <=> (S)-2,3-Epoxysqualene + [Oxidized NADPH---hemoprotein reductase] + H2O (R02874, EC 1.14.14.17). Catalysed by squalene monooxygenase: A7982_03039.
Lanosterol <=> 4,4-Dimethyl-5alpha-cholesta-8,14,24-trien-3beta-ol. Lanosterol + 3 [Reduced NADPH---hemoprotein reductase] + 3 Oxygen <=> 4,4-Dimethyl-5alpha-cholesta-8,14,24-trien-3beta-ol + Formate + 3 [Oxidized NADPH---hemoprotein reductase] + 4 H2O (R05640, EC 1.14.14.154). Catalysed by sterol 14alpha-demethylase: A7982_00879.
7,9,12-Octaketide intermediate 3 <=> Octaketide bicyclic intermediate. 7,9,12-Octaketide intermediate 3 <=> Octaketide bicyclic intermediate + H2O (R09305, EC 4.-.-.-). Catalysed by cyclase: A7982_10268.
3-Oxo-OPC8-CoA <=> OPC6-CoA. OPC6-CoA + Acetyl-CoA <=> CoA + 3-Oxo-OPC8-CoA (R07891, EC 2.3.1.16). Catalysed by acetyl-CoA acyltransferase: A7982_10149, A7982_10506.
3-Oxo-OPC6-CoA <=> OPC4-CoA. OPC4-CoA + Acetyl-CoA <=> CoA + 3-Oxo-OPC6-CoA (R07895, EC 2.3.1.16). Catalysed by acetyl-CoA acyltransferase: A7982_10149, A7982_10506.
3-Oxo-OPC4-CoA <=> (+)-7-Isojasmonic acid CoA. (+)-7-Isojasmonic acid CoA + Acetyl-CoA <=> CoA + 3-Oxo-OPC4-CoA (R07899, EC 2.3.1.16). Catalysed by acetyl-CoA acyltransferase: A7982_10149, A7982_10506.
(S)-3-Hydroxy-3-methylglutaryl-CoA <=> (R)-Mevalonate. (R)-Mevalonate + CoA + 2 NAD+ <=> (S)-3-Hydroxy-3-methylglutaryl-CoA + 2 NADH + 2 H+ (R02081, EC 1.1.1.88). Catalysed by hydroxymethylglutaryl-CoA reductase: A7982_04807.
Pyruvate <=> (S)-2-Acetolactate. (S)-2-Acetolactate + CO2 <=> 2 Pyruvate (R00226, EC 2.2.1.6). Catalysed by acetolactate synthase I/II/III large subunit: A7982_00170, A7982_01282, A7982_03403, A7982_04986, A7982_07818.
2-Oxobutanoate <=> (S)-2-Aceto-2-hydroxybutanoate. Pyruvate + 2-Oxobutanoate <=> (S)-2-Aceto-2-hydroxybutanoate + CO2 (R08648, EC 2.2.1.6). Catalysed by acetolactate synthase I/II/III large subunit: A7982_00170, A7982_01282, A7982_03403, A7982_04986, A7982_07818.
(S)-3-Methyl-2-oxopentanoic acid <=> L-Isoleucine. L-Isoleucine + 2-Oxoglutarate <=> (S)-3-Methyl-2-oxopentanoic acid + L-Glutamate (R02199, EC 2.6.1.42). Catalysed by branched-chain amino acid aminotransferase: A7982_07821, A7982_10858.
2-Phosphoglycolate <=> Glycolate. 2-Phosphoglycolate + H2O <=> Glycolate + Orthophosphate (R01334, EC 3.1.3.18). Catalysed by phosphoglycolate phosphatase: A7982_10878.
Glycolate + Oxygen <=> Glyoxylate + Hydrogen peroxide (R00475, EC 1.1.3.15). Catalysed by glycolate dehydrogenase FAD-linked subunit: A7982_01128, A7982_02037.
Hydrogen peroxide <=> Oxygen. 2 Hydrogen peroxide <=> Oxygen + 2 H2O (R00009, EC 1.11.1.6). Catalysed by catalase: A7982_01404, A7982_11648, A7982_12378.
Glyoxylate + L-Glutamate <=> 2-Oxoglutarate + Glycine. Glycine + 2-Oxoglutarate <=> Glyoxylate + L-Glutamate (R00372, EC 2.6.1.44, 2.6.1.-). Catalysed by alanine-glyoxylate transaminase / serine-glyoxylate transaminase / serine-pyruvate transaminase: A7982_04647; 2-aminoadipate transaminase: A7982_12345.
Glycine <=> L-Serine. 5,10-Methylenetetrahydrofolate + Glycine + H2O <=> Tetrahydrofolate + L-Serine (R00945, EC 2.1.2.1). Catalysed by glycine hydroxymethyltransferase: A7982_07167.
L-Serine + Glyoxylate <=> Hydroxypyruvate + Glycine (R00588, EC 2.6.1.45). Catalysed by alanine-glyoxylate transaminase / serine-glyoxylate transaminase / serine-pyruvate transaminase: A7982_04647.
Hydroxypyruvate <=> D-Glycerate. D-Glycerate + NAD+ <=> Hydroxypyruvate + NADH + H+ (R01388, EC 1.1.1.26). Catalysed by glyoxylate reductase: A7982_12188.
Glycine <=> Ammonia. Glycine + Tetrahydrofolate + NAD+ <=> 5,10-Methylenetetrahydrofolate + Ammonia + CO2 + NADH + H+ (R01221, EC 1.4.1.27). Catalysed by glycine cleavage system P protein (glycine dehydrogenase) subunit 1: A7982_07220; glycine cleavage system P protein (glycine dehydrogenase) subunit 2: A7982_09091; dihydrolipoyl dehydrogenase: A7982_08670, A7982_11365; glycine cleavage system T protein (aminomethyltransferase): A7982_07216; glycine cleavage system H protein: A7982_07217.
2-Methoxy-6-all-trans-polyprenyl-1,4-benzoquinol <=> 5-Methoxy-2-methyl-3-(all-trans-polyprenyl)benzene-1,4-diol. S-Adenosyl-L-methionine + 2-Methoxy-6-all-trans-polyprenyl-1,4-benzoquinol <=> S-Adenosyl-L-homocysteine + 5-Methoxy-2-methyl-3-(all-trans-polyprenyl)benzene-1,4-diol (R09737, EC 2.1.1.201). Catalysed by demethylmenaquinone methyltransferase / 2-methoxy-6-polyprenyl-1,4-benzoquinol methylase: A7982_03743.
D-Fructose 6-phosphate <=> D-Mannose 6-phosphate. D-Mannose 6-phosphate <=> D-Fructose 6-phosphate (R00772, EC 5.3.1.8). Catalysed by mannose-6-phosphate isomerase: A7982_01905.
D-Mannose 6-phosphate <=> D-Mannose 1-phosphate (R01818, EC 5.4.2.8). Catalysed by phosphomannomutase: A7982_06354; phosphomannomutase / phosphoglucomutase: A7982_09162.
D-Mannose 1-phosphate <=> GDP-mannose. GTP + D-Mannose 1-phosphate <=> Diphosphate + GDP-mannose (R00885, EC 2.7.7.13). Catalysed by mannose-1-phosphate guanylyltransferase: A7982_01700; mannose-1-phosphate guanylyltransferase: A7982_09854.
Isopenicillin N <=> Penicillin N (R04147, EC 5.1.1.17). Catalysed by isopenicillin-N epimerase: A7982_01717.
Anthraniloyl-CoA <=> 2-Methylquinolin-4-ol. Anthraniloyl-CoA + 2 Malonyl-CoA <=> 2-Methylquinolin-4-ol + 3 CO2 + 3 CoA (R12049, EC 2.3.1.-). Catalysed by acyl carrier protein: A7982_00781, A7982_02949, A7982_03831, A7982_04887, A7982_06800, A7982_07528, A7982_09214, A7982_09831, A7982_10332.
Indoleglycerol phosphate <=> Indole. Indoleglycerol phosphate <=> Indole + D-Glyceraldehyde 3-phosphate (R02340, EC 4.2.1.20). Catalysed by tryptophan synthase alpha chain: A7982_12982; tryptophan synthase beta chain: A7982_12983.
L-Methionine <=> S-Adenosyl-L-methionine. Orthophosphate + Diphosphate + S-Adenosyl-L-methionine <=> ATP + L-Methionine + H2O (R00177, EC 2.5.1.6). Catalysed by S-adenosylmethionine synthetase: A7982_10749.
Phosphoenolpyruvate <=> 3-Phosphonopyruvate (R00661, EC 5.4.2.9). Catalysed by phosphoenolpyruvate phosphomutase: A7982_08317.
L-Tryptophan <=> Tryptamine. L-Tryptophan <=> Tryptamine + CO2 (R00685, EC 4.1.1.105, 4.1.1.28). Catalysed by aromatic-L-amino-acid/L-tryptophan decarboxylase: A7982_09968, A7982_11023, A7982_13446.
L-Tryptophan <=> 7-Chloro-L-tryptophan. L-Tryptophan + FADH2 + Cl- + Oxygen + H+ <=> 7-Chloro-L-tryptophan + FAD + 2 H2O (R09570, EC 1.14.19.9). Catalysed by tryptophan 7-halogenase: A7982_07450.
gamma-Carotene <=> 1'-Hydroxy-gamma-carotene. gamma-Carotene + H2O <=> 1'-Hydroxy-gamma-carotene (R07516, EC 4.2.1.131). Catalysed by carotenoid 1,2-hydratase: A7982_08936.
Prephenate <=> L-Arogenate. Oxaloacetate + L-Arogenate <=> L-Aspartate + Prephenate (R01731, EC 2.6.1.57). Catalysed by aromatic-amino-acid transaminase: A7982_08920.
L-Arogenate <=> L-Phenylalanine. L-Arogenate <=> L-Phenylalanine + H2O + CO2 (R00691, EC 4.2.1.51, 4.2.1.91). Catalysed by cyclohexadienyl dehydratase: A7982_01526; chorismate mutase / prephenate dehydratase: A7982_09433, A7982_11734.
Cadaverine => N-Hydroxycadaverine. Cadaverine + FADH2 + Oxygen <=> N-Hydroxycadaverine + FAD + H2O (R13598, EC 1.14.13.-). Catalysed by putrescine/cadaverine/1,3-diaminopropane N-hydroxylase: A7982_09625.
L-Glutamate + L-Cysteine => gamma-L-Glutamyl-L-cysteine. ATP + L-Glutamate + L-Cysteine <=> ADP + Orthophosphate + gamma-L-Glutamyl-L-cysteine (R00894, EC 6.3.2.2). Catalysed by glutamate---cysteine ligase: A7982_12487.
L-Histidine => Hercynine. L-Histidine + 3 S-Adenosyl-L-methionine + H+ <=> Hercynine + 3 S-Adenosyl-L-homocysteine (R01169, EC 2.1.1.44). Catalysed by L-histidine Nalpha-methyltransferase: A7982_07704.
trans,trans-Farnesyl diphosphate <=> di-trans,poly-cis-Undecaprenyl diphosphate. trans,trans-Farnesyl diphosphate + 8 Isopentenyl diphosphate <=> di-trans,poly-cis-Undecaprenyl diphosphate + 8 Diphosphate (R06447, EC 2.5.1.31). Catalysed by undecaprenyl diphosphate synthase: A7982_06222, A7982_06887.
trans,trans-Farnesyl diphosphate <=> (1E,4S,5E,7R)-Germacra-1(10),5-dien-11-ol. trans,trans-Farnesyl diphosphate + H2O <=> (1E,4S,5E,7R)-Germacra-1(10),5-dien-11-ol + Diphosphate (R07647, EC 4.2.3.22). Catalysed by germacradienol/geosmin synthase: A7982_08001.
(1E,4S,5E,7R)-Germacra-1(10),5-dien-11-ol <=> Geosmin. (1E,4S,5E,7R)-Germacra-1(10),5-dien-11-ol + H2O <=> Geosmin + Acetone (R09487, EC 4.1.99.16). Catalysed by germacradienol/geosmin synthase: A7982_08001.
trans,trans-Farnesyl diphosphate <=> all-trans-Octaprenyl diphosphate. trans,trans-Farnesyl diphosphate + 5 Isopentenyl diphosphate <=> all-trans-Octaprenyl diphosphate + 5 Diphosphate (R09248, EC 2.5.1.90). Catalysed by octaprenyl-diphosphate synthase: A7982_03744.
Lanosterol <=> 4,4-Dimethyl-5alpha-cholesta-8,14,24-trien-3beta-ol. Lanosterol + 6 Reduced ferredoxin + 6 H+ + 3 Oxygen <=> 4,4-Dimethyl-5alpha-cholesta-8,14,24-trien-3beta-ol + Formate + 6 Oxidized ferredoxin + 4 H2O (R12323, EC 1.14.15.36). Catalysed by sterol 14alpha-demethylase: A7982_00879.
Acyl-carrier protein + Malonyl-CoA <=> Malonyl-[acyl-carrier protein]. Malonyl-CoA + Acyl-carrier protein <=> CoA + Malonyl-[acyl-carrier protein] (R01626, EC 2.3.1.39). Catalysed by [acyl-carrier-protein] S-malonyltransferase: A7982_02951.
Acetyl-CoA <=> Malonyl-CoA. ATP + Acetyl-CoA + HCO3- <=> ADP + Orthophosphate + Malonyl-CoA (R00742, EC 6.4.1.2). Catalysed by acetyl-CoA carboxylase, biotin carboxylase subunit: A7982_01784, A7982_05234; acetyl-CoA carboxylase carboxyl transferase subunit alpha: A7982_09381; acetyl-CoA carboxylase carboxyl transferase subunit beta: A7982_06472; acetyl-CoA carboxylase biotin carboxyl carrier protein: A7982_01783, A7982_02996.
Acetaldehyde <=> Acetate. Acetaldehyde + NAD+ + H2O <=> Acetate + NADH + H+ (R00710, EC 1.2.1.3). Catalysed by aldehyde dehydrogenase (NAD+): A7982_05804.
Acetate <=> Acetyl-CoA. ATP + Acetate + CoA <=> AMP + Diphosphate + Acetyl-CoA (R00235, EC 6.2.1.1). Catalysed by acetyl-CoA synthetase: A7982_02519, A7982_08337, A7982_09539.
Propanoyl-CoA + Acetyl-CoA <=> 2-Methylacetoacetyl-CoA. Propanoyl-CoA + Acetyl-CoA <=> CoA + 2-Methylacetoacetyl-CoA (R00927, EC 2.3.1.16). Catalysed by acetyl-CoA acyltransferase: A7982_10149, A7982_10506.
cis-beta-D-Glucosyl-2-hydroxycinnamate <=> cis-2-Hydroxycinnamate. cis-beta-D-Glucosyl-2-hydroxycinnamate + H2O <=> cis-2-Hydroxycinnamate + D-Glucose (R04998, EC 3.2.1.21). Catalysed by beta-glucosidase: A7982_03348, A7982_05153, A7982_10784.
Acetaldehyde <=> Acetate. Acetaldehyde + NADP+ + H2O <=> Acetate + NADPH + H+ (R00711, EC 1.2.1.-). Catalysed by aldehyde dehydrogenase: A7982_11414.
Malonyl-CoA <=> Dodecanoyl-[acyl-carrier protein]. Malonyl-CoA + Acetyl-CoA <=> Dodecanoyl-[acyl-carrier protein] (R11671). Catalysed by 3-oxoacyl-[acyl-carrier protein] reductase: A7982_00296, A7982_01228, A7982_02033, A7982_02950, A7982_05341, A7982_08818, A7982_09119, A7982_09320, A7982_09573, A7982_10667; [acyl-carrier-protein] S-malonyltransferase: A7982_02951.
4-Hydroxybenzoyl-CoA <=> 4-Hydroxybenzoate. 4-Hydroxybenzoyl-CoA + H2O <=> 4-Hydroxybenzoate + CoA (R01301, EC 3.1.2.23). Catalysed by 4-hydroxybenzoyl-CoA thioesterase: A7982_12749.
L-Aspartate <=> Oxaloacetate. L-Aspartate + 2-Oxoglutarate <=> Oxaloacetate + L-Glutamate (R00355, EC 2.6.1.1). Catalysed by aspartate aminotransferase: A7982_01149, A7982_09970.
Pyruvate <=> Phosphoenolpyruvate. ATP + Pyruvate <=> ADP + Phosphoenolpyruvate (R00200, EC 2.7.1.40). Catalysed by pyruvate kinase: A7982_13544.
Pyruvate <=> Acetyl-CoA. Pyruvate + CoA + NAD+ <=> Acetyl-CoA + CO2 + NADH + H+ (R00209, EC 1.2.1.104). Catalysed by pyruvate dehydrogenase E1 component subunit alpha: A7982_00245, A7982_02923, A7982_08667; pyruvate dehydrogenase E1 component subunit beta: A7982_00246, A7982_02922; dihydrolipoyl dehydrogenase: A7982_08670, A7982_11365; pyruvate dehydrogenase E2 component (dihydrolipoyllysine-residue acetyltransferase): A7982_00247, A7982_02920.
Oxaloacetate <=> Phosphoenolpyruvate. GTP + Oxaloacetate <=> GDP + Phosphoenolpyruvate + CO2 (R00431, EC 4.1.1.32). Catalysed by phosphoenolpyruvate carboxykinase (GTP): A7982_03749.
Oxaloacetate <=> Phosphoenolpyruvate. ITP + Oxaloacetate <=> IDP + Phosphoenolpyruvate + CO2 (R00726, EC 4.1.1.32). Catalysed by phosphoenolpyruvate carboxykinase (GTP): A7982_03749.
Sinapyl alcohol <=> Syringyl lignin (R03919, EC 1.11.1.21). Catalysed by catalase-peroxidase: A7982_08168.
3,4-Dihydroxy-L-phenylalanine <=> Dopamine. 3,4-Dihydroxy-L-phenylalanine <=> Dopamine + CO2 (R02080, EC 4.1.1.28). Catalysed by aromatic-L-amino-acid/L-tryptophan decarboxylase: A7982_09968, A7982_11023, A7982_13446.
Dopamine <=> 3,4-Dihydroxyphenylacetaldehyde. Dopamine + H2O + Oxygen <=> 3,4-Dihydroxyphenylacetaldehyde + Ammonia + Hydrogen peroxide (R04300, EC 1.4.3.4). Catalysed by monoamine oxidase: A7982_05631, A7982_09714, A7982_10137, A7982_12628.
(S)-4-Hydroxymandelate <=> 4-Hydroxyphenylglyoxylate. (S)-4-Hydroxymandelate + Oxygen <=> 4-Hydroxyphenylglyoxylate + Hydrogen peroxide (R06633, EC 1.1.3.46). Catalysed by 4-hydroxymandelate oxidase: A7982_09601.
L-Tyrosine <=> 3-(4-Hydroxyphenyl)pyruvate. L-Tyrosine + 2-Oxoglutarate <=> 3-(4-Hydroxyphenyl)pyruvate + L-Glutamate (R00734, EC 2.6.1.1, 2.6.1.57, 2.6.1.9). Catalysed by aspartate aminotransferase: A7982_01149, A7982_09970; histidinol-phosphate aminotransferase: A7982_04835; aromatic-amino-acid transaminase: A7982_08920.
L-Tyrosine <=> Tyramine. L-Tyrosine <=> Tyramine + CO2 (R00736, EC 4.1.1.28). Catalysed by aromatic-L-amino-acid/L-tryptophan decarboxylase: A7982_09968, A7982_11023, A7982_13446.
Coniferyl alcohol <=> Guaiacyl lignin (R02596, EC 1.11.1.21). Catalysed by catalase-peroxidase: A7982_08168.
4-Coumaryl alcohol <=> p-Hydroxyphenyl lignin (R04007, EC 1.11.1.21). Catalysed by catalase-peroxidase: A7982_08168.
all-trans-Neurosporene <=> Chloroxanthin. all-trans-Neurosporene + H2O <=> Chloroxanthin (R07532, EC 4.2.1.131). Catalysed by carotenoid 1,2-hydratase: A7982_08936.
Chloroxanthin <=> Demethylspheroidene (R07534, EC 1.3.99.27). Catalysed by 1-hydroxycarotenoid 3,4-desaturase: A7982_08935.
Spheroidene <=> Hydroxyspheroidene. Spheroidene + H2O <=> Hydroxyspheroidene (R07536, EC 4.2.1.131). Catalysed by carotenoid 1,2-hydratase: A7982_08936.
Spheroidenone <=> Hydroxyspheroidenone. Spheroidenone + H2O <=> Hydroxyspheroidenone (R07539, EC 4.2.1.131). Catalysed by carotenoid 1,2-hydratase: A7982_08936.
Dimethylallyl diphosphate <=> tRNA containing 6-isopentenyladenosine. Dimethylallyl diphosphate + tRNA adenine <=> Diphosphate + tRNA containing 6-isopentenyladenosine (R01122, EC 2.5.1.75). Catalysed by tRNA dimethylallyltransferase: A7982_10308.
Menaquinone <=> Menaquinol. Menaquinone + H+ + NADH <=> Menaquinol + NAD+ (R02964, EC 1.6.5.2). Catalysed by NAD(P)H dehydrogenase (quinone): A7982_11565; NAD(P)H dehydrogenase (quinone): A7982_06639; NAD(P)H dehydrogenase (quinone): A7982_03936, A7982_06454, A7982_10484, A7982_12621.
Phylloquinol <=> Phylloquinone. Phylloquinone + NADH + H+ <=> Phylloquinol + NAD+ (R03816, EC 1.6.5.2). Catalysed by NAD(P)H dehydrogenase (quinone): A7982_11565; NAD(P)H dehydrogenase (quinone): A7982_06639; NAD(P)H dehydrogenase (quinone): A7982_03936, A7982_06454, A7982_10484, A7982_12621.
L-Valine <=> 3-Methyl-2-oxobutanoic acid. L-Valine + Pyruvate <=> 3-Methyl-2-oxobutanoic acid + L-Alanine (R01215, EC 2.6.1.66). Catalysed by alanine-synthesizing transaminase: A7982_03608, A7982_12758.
L-Valine <=> 3-Methyl-2-oxobutanoic acid. L-Valine + H2O + NAD+ <=> 3-Methyl-2-oxobutanoic acid + Ammonia + NADH + H+ (R01434, EC 1.4.1.9). Catalysed by leucine dehydrogenase: A7982_09767.
L-Isoleucine <=> (S)-3-Methyl-2-oxopentanoic acid. L-Isoleucine + NAD+ + H2O <=> (S)-3-Methyl-2-oxopentanoic acid + Ammonia + NADH + H+ (R02196, EC 1.4.1.9). Catalysed by leucine dehydrogenase: A7982_09767.
2-Oxoglutarate <=> Succinyl-CoA. 2-Oxoglutarate + CoA + NAD+ <=> Succinyl-CoA + CO2 + NADH + H+ (R08549, EC 1.2.1.105). Catalysed by 2-oxoglutarate dehydrogenase E1 component: A7982_00393; dihydrolipoyl dehydrogenase: A7982_08670, A7982_11365; 2-oxoglutarate dehydrogenase E2 component (dihydrolipoamide succinyltransferase): A7982_07166.
L-Glutamate <=> 2-Oxoglutarate. 2 L-Glutamate + NADP+ <=> L-Glutamine + 2-Oxoglutarate + NADPH + H+ (R00114, EC 1.4.1.13). Catalysed by glutamate synthase (NADPH) small chain: A7982_11521.
L-Glutamate <=> L-Glutamyl 5-phosphate. ATP + L-Glutamate <=> ADP + L-Glutamyl 5-phosphate (R00239, EC 2.7.2.11). Catalysed by glutamate 5-kinase: A7982_09353.
L-Glutamate <=> N-Acetyl-L-glutamate. Acetyl-CoA + L-Glutamate <=> CoA + N-Acetyl-L-glutamate (R00259, EC 2.3.1.1). Catalysed by bifunctional N-acetylglutamate synthase/kinase: A7982_00314.
N-Acetyl-L-glutamate <=> N-Acetyl-L-glutamate 5-phosphate. ATP + N-Acetyl-L-glutamate <=> ADP + N-Acetyl-L-glutamate 5-phosphate (R02649, EC 2.7.2.8). Catalysed by acetylglutamate kinase: A7982_11143; bifunctional N-acetylglutamate synthase/kinase: A7982_00314.
Uroporphyrinogen I <=> Coproporphyrinogen I. Uroporphyrinogen I <=> Coproporphyrinogen I + 4 CO2 (R04972, EC 4.1.1.37). Catalysed by uroporphyrinogen decarboxylase: A7982_09142.
Coproporphyrinogen III <=> Coproporphyrin III. Coproporphyrinogen III + 3 Oxygen <=> Coproporphyrin III + 3 Hydrogen peroxide (R04178, EC 1.3.3.15). Catalysed by protoporphyrinogen/coproporphyrinogen III oxidase: A7982_06405.
Heme <=> Heme O. Heme + H2O + trans,trans-Farnesyl diphosphate <=> Heme O + Diphosphate (R07411, EC 2.5.1.141). Catalysed by heme o synthase: A7982_03466.
Heme O <=> Heme A. Heme O + H2O + 2 Acceptor <=> Heme A + 2 Reduced acceptor (R07412, EC 1.17.99.9). Catalysed by heme a synthase: A7982_00307.
Heme <=> Biliverdin-IX-delta. Heme + 3 Reduced acceptor + 3 Oxygen <=> Biliverdin-IX-delta + CO + Fe2+ + 3 Acceptor + 3 H2O (R11816, EC 1.14.99.58). Catalysed by heme oxygenase (biliverdin-IX-beta and delta-forming): A7982_09863.
3-Phospho-D-glycerate <=> 3-Phospho-D-glyceroyl phosphate. ATP + 3-Phospho-D-glycerate <=> ADP + 3-Phospho-D-glyceroyl phosphate (R01512, EC 2.7.2.3). Catalysed by phosphoglycerate kinase: A7982_07486.
3-Phospho-D-glycerate <=> 3-Phosphonooxypyruvate. 3-Phospho-D-glycerate + NAD+ <=> 3-Phosphonooxypyruvate + NADH + H+ (R01513, EC 1.1.1.95). Catalysed by D-3-phosphoglycerate dehydrogenase / 2-oxoglutarate reductase: A7982_06376, A7982_13245.
L-Serine <=> Pyruvate. L-Serine <=> Pyruvate + Ammonia (R00220, EC 4.3.1.17). Catalysed by L-serine dehydratase: A7982_06701.
O-Phospho-L-serine <=> 3-Phosphonooxypyruvate. O-Phospho-L-serine + 2-Oxoglutarate <=> 3-Phosphonooxypyruvate + L-Glutamate (R04173, EC 2.6.1.52). Catalysed by phosphoserine aminotransferase: A7982_01689.
L-Serine <=> L-Cysteine. L-Serine + Hydrogen sulfide <=> L-Cysteine + H2O (R00891, EC 4.2.1.22). Catalysed by cystathionine beta-synthase: A7982_06310, A7982_10099, A7982_12848.
L-Serine <=> L-Cystathionine. L-Serine + L-Homocysteine <=> L-Cystathionine + H2O (R01290, EC 4.2.1.22). Catalysed by cystathionine beta-synthase: A7982_06310, A7982_10099, A7982_12848.
L-Cystathionine <=> L-Cysteine. L-Cystathionine + H2O <=> L-Cysteine + Ammonia + 2-Oxobutanoate (R01001, EC 4.4.1.1). Catalysed by cystathionine gamma-lyase: A7982_11500.
L-Homocysteine <=> L-Methionine. 5-Methyltetrahydrofolate + L-Homocysteine <=> Tetrahydrofolate + L-Methionine (R00946, EC 2.1.1.13). Catalysed by 5-methyltetrahydrofolate--homocysteine methyltransferase: A7982_07055; methionine synthase / methylenetetrahydrofolate reductase (NADH): A7982_10246.
2-(2'-Methylthio)ethylmalic acid <=> 3-(2'-Methylthio)ethylmalic acid (R08620, EC 4.2.1.170). Catalysed by 3-isopropylmalate/(R)-2-methylmalate dehydratase large subunit: A7982_09559.
2-Oxo-5-methylthiopentanoic acid <=> Homomethionine. 2-Oxo-5-methylthiopentanoic acid + L-Amino acid <=> Homomethionine + 2-Oxo acid (R08622, EC 2.6.1.-). Catalysed by branched-chain amino acid aminotransferase: A7982_07821, A7982_10858.
D-Glycerate <=> 2-Phospho-D-glycerate. D-Glycerate + ATP <=> 2-Phospho-D-glycerate + ADP (R08572, EC 2.7.1.165). Catalysed by glycerate 2-kinase: A7982_04759.
2-Phospho-D-glycerate <=> Phosphoenolpyruvate. 2-Phospho-D-glycerate <=> Phosphoenolpyruvate + H2O (R00658, EC 4.2.1.11). Catalysed by enolase 1/2/3: A7982_10674.
2-Phospho-D-glycerate <=> 3-Phospho-D-glycerate (R01518, EC 5.4.2.11, 5.4.2.12). Catalysed by 2,3-bisphosphoglycerate-dependent phosphoglycerate mutase: A7982_02749; 2,3-bisphosphoglycerate-independent phosphoglycerate mutase: A7982_07018; 2,3-bisphosphoglycerate-dependent phosphoglycerate mutase: A7982_10982.
Ammonia <=> L-Glutamine. L-Glutamine + H2O <=> L-Glutamate + Ammonia (R00256, EC 3.5.1.2, 6.3.5.5). Catalysed by carbamoyl-phosphate synthase large subunit: A7982_11442; carbamoyl-phosphate synthase small subunit: A7982_11441; phosphoribosylformylglycinamidine synthase subunit PurQ / glutaminase: A7982_08322.
L-Proline <=> (S)-1-Pyrroline-5-carboxylate. L-Proline + NAD+ <=> (S)-1-Pyrroline-5-carboxylate + NADH + H+ (R01248, EC 1.5.1.2). Catalysed by pyrroline-5-carboxylate reductase: A7982_07652.
L-Proline <=> (S)-1-Pyrroline-5-carboxylate. L-Proline + NADP+ <=> (S)-1-Pyrroline-5-carboxylate + NADPH + H+ (R01251, EC 1.5.1.2). Catalysed by pyrroline-5-carboxylate reductase: A7982_07652.
ATP + Glycerol <=> ADP + sn-Glycerol 3-phosphate (R00847, EC 2.7.1.30). Catalysed by glycerol kinase: A7982_09375.
Links 1-Acylglycerol and Glycerol. 1-Acylglycerol + H2O <=> Glycerol + Fatty acid (R01351, EC 3.1.1.23). Catalysed by acylglycerol lipase: A7982_03251, A7982_13246.
Links D-Glyceraldehyde and D-Glycerate. D-Glyceraldehyde + NAD+ + H2O <=> D-Glycerate + NADH + H+ (R01752, EC 1.2.1.3). Catalysed by aldehyde dehydrogenase (NAD+): A7982_05804.
Links Triacylglycerol and 1,2-Diacyl-sn-glycerol. Triacylglycerol + H2O <=> 1,2-Diacyl-sn-glycerol + Fatty acid (R02250, EC 3.1.1.3). Catalysed by triacylglycerol lipase: A7982_02559, A7982_07755, A7982_10983, A7982_12152.
Phosphatidate <=> CDP-diacylglycerol. CDP-diacylglycerol + H2O <=> CMP + Phosphatidate (R01797, EC 3.6.1.26). Catalysed by CDP-diacylglycerol pyrophosphatase: A7982_08600, A7982_13477.
CDP-diacylglycerol <=> Phosphatidylserine. CDP-diacylglycerol + L-Serine <=> CMP + Phosphatidylserine (R01800, EC 2.7.8.8). Catalysed by CDP-diacylglycerol---serine O-phosphatidyltransferase: A7982_08772.
Phosphatidylserine <=> Phosphatidylethanolamine. Phosphatidylserine <=> Phosphatidylethanolamine + CO2 (R02055, EC 4.1.1.65). Catalysed by phosphatidylserine decarboxylase: A7982_09185.
Phosphatidate <=> CDP-diacylglycerol. CTP + Phosphatidate <=> Diphosphate + CDP-diacylglycerol (R01799, EC 2.7.7.41). Catalysed by phosphatidate cytidylyltransferase: A7982_06886.
Phosphatidate <=> 1-Acyl-sn-glycerol 3-phosphate. Phosphatidate + CoA <=> 1-Acyl-sn-glycerol 3-phosphate + Acyl-CoA (R02241, EC 2.3.1.51). Catalysed by 1-acyl-sn-glycerol-3-phosphate acyltransferase: A7982_03716, A7982_09544, A7982_09993.
Phosphatidylcholine <=> 1,2-Diacyl-sn-glycerol. Phosphatidylcholine + H2O <=> 1,2-Diacyl-sn-glycerol + Choline phosphate (R01312, EC 3.1.4.3). Catalysed by phospholipase C: A7982_01889, A7982_03427, A7982_04112, A7982_06923, A7982_11637, A7982_12657.
1,2-Diacyl-sn-glycerol <=> Phosphatidate. ATP + 1,2-Diacyl-sn-glycerol <=> ADP + Phosphatidate (R02240, EC 2.7.1.107). Catalysed by diacylglycerol kinase (ATP): A7982_08904, A7982_11106, A7982_12123.
Links Triacylglycerol and 1,2-Diacyl-sn-glycerol. Triacylglycerol + CoA <=> 1,2-Diacyl-sn-glycerol + Acyl-CoA (R02251, EC 2.3.1.20). Catalysed by wax synthase / diacylglycerol O-acyltransferase: A7982_06895.
Phosphatidylethanolamine <=> 1,2-Diacyl-sn-glycerol. Phosphatidylethanolamine + H2O <=> 1,2-Diacyl-sn-glycerol + Ethanolamine phosphate (R02052, EC 3.1.4.3). Catalysed by phospholipase C: A7982_01889, A7982_03427, A7982_04112, A7982_06923, A7982_11637, A7982_12657.
ADP <=> ATP. ATP + NDP <=> ADP + Nucleoside triphosphate (R00331, EC 2.7.4.6). Catalysed by nucleoside-diphosphate kinase: A7982_00160.
L-Glutamate 5-semialdehyde <=> L-Glutamyl 5-phosphate. L-Glutamate 5-semialdehyde + Orthophosphate + NADP+ <=> L-Glutamyl 5-phosphate + NADPH + H+ (R03313, EC 1.2.1.41). Catalysed by glutamate-5-semialdehyde dehydrogenase: A7982_03211.
